One subsystem of KBase model GCF_000204645.1, a genome-scale metabolic model of Alicycliphilus denitrificans K601: 3 reactions and 2 genes.
The model file names no subsystems; reactions are grouped by the subsystem or pathway that their identifiers have in BiGG, VMH, KEGG or MetaCyc, so a group may be only a fragment of its pathway.

1. Geranylgeranyl-diphosphate:geranylgeranyl-diphosphate geranylgeranyltransferase, EC 2.5.1.32, 2.5.1.99
   2 Geranylgeranyl diphosphate => PPi + H+ + Prephytoene diphosphate  (cytosol)
   Genes: ALIDE2_RS07285 and ALIDE2_RS07290

2. prephytoene diphosphate:geranylgeranyl-diphosphate geranylgeranyltransferase, EC 2.5.1.32
   Prephytoene diphosphate => PPi + H+ + 15-cis-Phytoene  (cytosol)
   Genes: ALIDE2_RS07285 and ALIDE2_RS07290

3. prephytoene diphosphate:geranylgeranyl-diphosphate geranylgeranyltransferase, EC 2.5.1.32
   Prephytoene diphosphate => PPi + H+ + Phytoene  (cytosol)
   Genes: ALIDE2_RS07285 and ALIDE2_RS07290

Genes: ALIDE2_RS07285, ALIDE2_RS07290

Subsystem: Carotenoid biosynthesis